Glycolysis/gluconeogenesis in Escherichia coli DEC13E
Subsystem of AGORA2 Escherichia coli DEC13E, a genome-scale metabolic model of Escherichia coli DEC13E, version 2.01. It holds 38 reactions and 70 genes.

1. 6-phospho-beta-glucosidase (6PHBG), EC 3.2.1.86
   Water + Salicin 6-phosphate -> 2-(Hydroxymethyl)phenol + D-Glucose 6-phosphate  (cytosol)
   Genes: WP_001307385.1 or WP_000078722.1 or WP_000643241.1 or BD77_RS03420 or WP_000110316.1 or BD77_RS07565

2. alpha-D-Glucose 6-phosphate ketol-isomerase (G6PI), EC 5.3.1.9
   D-Glucose 6-phosphate <-> beta-D-glucose 6-phosphate  (cytosol)
   Genes: BD77_RS01805 or WP_000790009.1

3. beta-D-Glucose 6-phosphate ketol-isomerase (G6PI3), EC 5.3.1.9
   beta-D-glucose 6-phosphate <-> D-Fructose 6-phosphate  (cytosol)
   Genes: WP_000790009.1 or BD77_RS01805

4. Phosphofructokinase (PFK), EC 2.7.1.11
   ATP + D-Fructose 6-phosphate -> ADP + D-Fructose 1,6-bisphosphate + proton  (cytosol)
   Genes: 868200.3.1934_23.peg or 868200.3.4360_22.peg

5. Fructose-Bisphosphate Aldolase (FBA), EC 4.1.2.13
   D-Fructose 1,6-bisphosphate <-> Dihydroxyacetone phosphate + Glyceraldehyde 3-phosphate  (cytosol)
   Genes: 868200.3.2404_4.peg or 868200.3.3275_5.peg

6. Triose-Phosphate Isomerase (TPI), EC 5.3.1.1
   Dihydroxyacetone phosphate <-> Glyceraldehyde 3-phosphate  (cytosol)
   Genes: 868200.3.4365_45.peg

7. Glyceraldehyde-3-Phosphate Dehydrogenase (GAPD), EC 1.2.1.12, 1.2.1.59
   Glyceraldehyde 3-phosphate + Nicotinamide adenine dinucleotide + hydrogenphosphate <-> 3-Phospho-D-glyceroyl phosphate + proton + Nicotinamide adenine dinucleotide - reduced  (cytosol)
   Genes: 868200.3.1623_11.peg or 868200.3.1991_11.peg or 868200.3.1992_11.peg

8. Acylphosphatase (ACYP), EC 3.6.1.7
   3-Phospho-D-glyceroyl phosphate + Water -> 3-Phospho-D-glycerate + proton + hydrogenphosphate  (cytosol)
   Genes: BD77_RS17060

9. Phosphoglycerate Kinase (PGK), EC 2.7.2.3
   3-Phospho-D-glycerate + ATP <-> 3-Phospho-D-glyceroyl phosphate + ADP  (cytosol)
   Genes: 868200.3.3276_30.peg

10. Diphosphoglyceromutase (DPGM), EC 5.4.2.4
   3-Phospho-D-glyceroyl phosphate <-> 2,3-bisphosphonato-D-glycerate(5-) + proton  (cytosol)
   Genes: BD77_RS11735 or BD77_RS11805

11. Phosphoglycerate Mutase (PGM), EC 5.4.2.1, 5.4.2.11, 5.4.2.12
   D-Glycerate 2-phosphate <-> 3-Phospho-D-glycerate  (cytosol)
   Genes: 868200.3.4049_34.peg or 868200.3.4855_33.peg or 868200.3.735_33.peg

12. Fructose-Bisphosphatase (FBP), EC 3.1.3.11
   D-Fructose 1,6-bisphosphate + Water -> D-Fructose 6-phosphate + hydrogenphosphate  (cytosol)
   Genes: 868200.3.3285_10.peg or 868200.3.4371_10.peg or 868200.3.4702_8.peg

13. Glucose-6-Phosphate Isomerase (PGI), EC 5.3.1.9
   D-Glucose 6-phosphate <-> D-Fructose 6-phosphate  (cytosol)
   Genes: 868200.3.4469_27.peg

14. phosphoglucomutase (PGMT2), EC 5.4.2.2
   beta D-Glucose 1-phosphate <-> beta-D-glucose 6-phosphate  (cytosol)
   Genes: (WP_000775787.1 or BD77_RS15430) or (WP_000775787.1 or BD77_RS15430)

15. Phosphoglucomutase (PGMT), EC 5.4.2.2, 5.4.2.5, 5.4.2.8
   D-Glucose 1-phosphate <-> D-Glucose 6-phosphate  (cytosol)
   Genes: (BD77_RS19275 or WP_001358545.1) or (WP_000775787.1 or BD77_RS15430)

16. Salicin 6 phosphate glucohydrolase (6PHBG2), EC 3.2.1.86
   Water + Salicin 6-phosphate -> 2-(Hydroxymethyl)phenol + beta-D-glucose 6-phosphate  (cytosol)
   Genes: BD77_RS08440 or (WP_001307385.1 or WP_000078722.1 or WP_000643241.1 or BD77_RS03420 or BD77_RS07565 or WP_000110316.1) or (WP_001307385.1 or WP_000078722.1 or WP_000643241.1 or BD77_RS03420 or BD77_RS07565 or WP_000110316.1)

17. Arbutin 6-phosphate glucohydrolase (AB6PGH), EC 3.2.1.86
   Arbutin 6-phosphate + Water -> D-Glucose 6-phosphate + Hydroquinone  (cytosol)
   Genes: BD77_RS07565 or WP_000110316.1 or BD77_RS03420 or WP_000078722.1 or WP_000643241.1 or WP_001307385.1

18. Arbutin 6-phosphate glucohydrolase (AB6PGH2), EC 3.2.1.86
   Arbutin 6-phosphate + Water -> beta-D-glucose 6-phosphate + Hydroquinone  (cytosol)
   Genes: BD77_RS08440 or (BD77_RS03420 or WP_000110316.1 or BD77_RS07565 or WP_001307385.1 or WP_000078722.1 or WP_000643241.1) or (WP_000110316.1 or BD77_RS07565 or BD77_RS03420 or WP_000643241.1 or WP_000078722.1 or WP_001307385.1)

19. alpha-D-Hexose 1-phosphate 1,6-phosphomutase (AHPPM)
   alpha-D-Hexose 1-phosphate <-> alpha-D-Hexose 6-phosphate  (cytosol)
   Genes: BD77_RS15430 or WP_000775787.1

20. alcohol dehydrogenase (ethanol) (ALCD2x), EC 1.1.1.1, 1.1.1.71
   Ethanol + Nicotinamide adenine dinucleotide <-> Acetaldehyde + proton + Nicotinamide adenine dinucleotide - reduced  (cytosol)
   Genes: (WP_001345756.1 or BD77_RS20885 or BD77_RS04055 or BD77_RS14760 or WP_024182833.1 or BD77_RS15895 or BD77_RS00595 or WP_000737353.1 or BD77_RS02615) or (BD77_RS15895 or WP_024182833.1 or BD77_RS14760 or WP_001345756.1 or BD77_RS20885 or BD77_RS04055 or BD77_RS02615 or WP_000737353.1 or BD77_RS00595)

21. Aldehyde Dehydrogenase (Acetaldehyde, NAD) (ALDD2x), EC 1.2.1.3, 1.2.1.5
   Acetaldehyde + Water + Nicotinamide adenine dinucleotide -> Acetate + 2 proton + Nicotinamide adenine dinucleotide - reduced  (cytosol)
   Genes: WP_001075690.1 or WP_001438916.1 or WP_000115930.1

22. Acetyl Coenzyme A Synthetase (ACS), EC 6.2.1.1
   Acetate + ATP + Coenzyme A -> Acetyl-CoA + AMP + Diphosphate  (cytosol)
   Genes: BD77_RS01580 or WP_000078239.1

23. pyruvate dehydrogenase (dihydrolipoamide) reversible (PDHbr), EC 2.3.1.12
   S-Acetyldihydrolipoamide + Coenzyme A <-> Acetyl-CoA + dihydrolipoamide  (cytosol)
   Genes: BD77_RS21860

24. pyruvate dehydrogenase (dihydrolipoamide dehydrogenase) (PDHc), EC 1.8.1.4
   dihydrolipoamide + Nicotinamide adenine dinucleotide -> proton + lipoamide + Nicotinamide adenine dinucleotide - reduced  (cytosol)
   Genes: BD77_RS21855 or BD77_RS21855 or BD77_RS21005

25. aldehyde dehydrogenase D glyceraldehyde NAD (ALDD8x)
   D-Glyceraldehyde + Water + Nicotinamide adenine dinucleotide -> D-glycerate + 2 proton + Nicotinamide adenine dinucleotide - reduced  (cytosol)
   Genes: WP_001438916.1 or WP_001075690.1 or WP_000115930.1

26. 6-phospho-beta-glucosidase (BGLA1), EC 3.2.1.86
   6-Phospho-beta-D-glucosyl-(1,4)-D-glucose + Water -> D-Glucose 6-phosphate + D-glucose  (cytosol)
   Genes: (BD77_RS03420 or BD77_RS07565 or WP_000110316.1 or WP_001307385.1 or WP_000078722.1 or WP_000643241.1) or (WP_000643241.1 or WP_000078722.1 or WP_001307385.1 or WP_000110316.1 or BD77_RS07565 or BD77_RS03420)

27. aldose 1-epimerase (glucose), reversible (GALM1r), EC 5.1.3.3
   beta D-glucose <-> D-glucose  (cytosol)
   Genes: (BD77_RS02600 or BD77_RS18970) or BD77_RS18955

28. Hexokinase (D-Glucose:ATP) (HEX1), EC 2.7.1.1, 2.7.1.2
   ATP + D-glucose -> ADP + D-Glucose 6-phosphate + proton  (cytosol)
   Genes: BD77_RS09955 or WP_000170346.1

29. Enolase (ENO), EC 4.2.1.11
   D-Glycerate 2-phosphate <-> Water + Phosphoenolpyruvate  (cytosol)
   Genes: 868200.3.3122_3.peg

30. Pyruvate Kinase (PYK), EC 2.7.1.40
   ADP + proton + Phosphoenolpyruvate -> ATP + Pyruvate  (cytosol)
   Genes: 868200.3.1885_36.peg or 868200.3.2077_36.peg

31. L-Lactate Dehydrogenase (LDH_L), EC 1.1.1.27
   L-lactate + Nicotinamide adenine dinucleotide <-> proton + Nicotinamide adenine dinucleotide - reduced + Pyruvate  (cytosol)
   Genes: BD77_RS03970 or BD77_RS03970

32. phosphoenolpyruvate synthase (PPS), EC 2.7.9.2
   ATP + Water + Pyruvate -> AMP + 2 proton + Phosphoenolpyruvate + hydrogenphosphate  (cytosol)
   Genes: BD77_RS13755 or WP_000069375.1

33. fructose-1-phosphate kinase (FRUK), EC 2.7.1.56
   ATP + D-Fructose 1-phosphate -> ADP + D-Fructose 1,6-bisphosphate + proton  (cytosol)
   Genes: ((WP_000091263.1 or BD77_RS11185) and unknown gene) or (WP_000053415.1 or BD77_RS18965)

34. Glucose-1-phosphatase, irreversible (G1PPi)
   D-Glucose 1-phosphate + Water -> D-glucose + hydrogenphosphate  (cytosol)
   Genes: BD77_RS16900

35. glucose-1-phosphate adenylyltransferase (GLGC), EC 2.7.7.27
   ATP + D-Glucose 1-phosphate + proton -> ADP alpha-D-glucoside(2-) + Diphosphate  (cytosol)
   Genes: unknown gene and (WP_000253975.1 or BD77_RS04860)

36. ATPD-glucose 6-phosphotransferase (HEXb), EC 2.7.1.1
   ATP + beta D-glucose -> ADP + beta-D-glucose 6-phosphate + proton  (cytosol)
   Genes: BD77_RS09955 or WP_000170346.1

37. 3-Phospho-D-erythronate hydro-lyase (PEHL)
   3-Phospho-D-erythronate <-> Water + Phosphoenol-4-deoxy-3-tetrulosonate  (cytosol)
   Genes: WP_001255609.1 or BD77_RS10485

38. Phosphofructokinase (PFK_2), EC 2.7.1.11
   ATP + D-Tagatose 6-phosphate -> ADP + proton + D-Tagatose 1,6-biphosphate  (cytosol)
   Genes: ((BD77_RS11185 or WP_000091263.1) and unknown gene) or BD77_RS02395 or (WP_000053415.1 or BD77_RS18965)

Genes: WP_001307385.1, WP_000078722.1, WP_000643241.1, BD77_RS03420, WP_000110316.1, BD77_RS07565, BD77_RS08440, BD77_RS01580, WP_000078239.1, BD77_RS17060, BD77_RS15430, WP_000775787.1, WP_001345756.1, BD77_RS20885, BD77_RS04055, BD77_RS14760, WP_024182833.1, BD77_RS15895, BD77_RS00595, WP_000737353.1, BD77_RS02615, WP_001075690.1, WP_001438916.1, WP_000115930.1, BD77_RS11735, BD77_RS11805, 868200.3.3122_3.peg, 868200.3.2404_4.peg, 868200.3.3275_5.peg, 868200.3.3285_10.peg, 868200.3.4371_10.peg, 868200.3.4702_8.peg, WP_000091263.1, BD77_RS11185, WP_000053415.1, BD77_RS18965, BD77_RS16900, BD77_RS01805, WP_000790009.1, BD77_RS02600, BD77_RS18970, BD77_RS18955, 868200.3.1623_11.peg, 868200.3.1991_11.peg, 868200.3.1992_11.peg, WP_000253975.1, BD77_RS04860, BD77_RS09955, WP_000170346.1, BD77_RS03970, BD77_RS21860, BD77_RS21855, BD77_RS21005, WP_001255609.1, BD77_RS10485, 868200.3.1934_23.peg, 868200.3.4360_22.peg, BD77_RS02395, 868200.3.4469_27.peg, 868200.3.3276_30.peg, 868200.3.4049_34.peg, 868200.3.4855_33.peg, 868200.3.735_33.peg, BD77_RS19275, WP_001358545.1, BD77_RS13755, WP_000069375.1, 868200.3.1885_36.peg, 868200.3.2077_36.peg, 868200.3.4365_45.peg